Reactions with no subsystem in Lachnospiraceae bacterium XBB1006 (part 1 of 2)
Subsystem of 1520827.0 (lanl/friendlyNets), a genome-scale metabolic model of Lachnospiraceae bacterium XBB1006. It holds 224 reactions and 161 genes.

- -> DNA replication in the cytosol. DNA replication, encoded by ((SFP90844.1 or SFQ38390.1) and SFQ22215.1 and (SFQ32090.1 or SFQ21581.1) and (SFQ14398.1 or SFQ09273.1) and SFQ50913.1 and SFP92438.1 and SFQ22281.1 and SFQ42483.1 and SFQ16700.1 and SFQ32620.1 and SFQ22297.1 and SFP92414.1 and SFP90686.1 and SFQ22234.1 and SFQ04878.1 and SFQ21741.1 and SFQ48391.1) or SFQ16546.1 or SFP91903.1.
- 0.00719528 Siroheme + 0.00719528 Mn2+ + 0.0544956 L-Tryptophan + 0.0251172 Phosphatidylglycerol dioctadecanoyl + 0.00309563 Stearoyllipoteichoic acid (n=24), linked, unsubstituted + 0.00309563 Stearoyllipoteichoic acid (n=24), linked, glucose substituted + 0.00719528 Heme + 0.0251172 Stearoylcardiolipin (B. subtilis) + 0.00309563 Stearoyllipoteichoic acid (n=24), linked, N-acetyl-D-glucosamine + 0.00309563 tcam + 0.00719528 Menaquinone 8 + 0.00309563 Stearoyllipoteichoic acid (n=24), linked, D-alanine substituted + 0.00719528 Cl- + 0.00719528 5-Methyltetrahydrofolate + 0.00719528 Pyridoxal phosphate + 0.00719528 2-Demethylmenaquinone 8 + 0.0116907 dGTP + 0.00719528 S-Adenosyl-L-methionine + 0.409331 Glycine + 0.176189 L-Phenylalanine + RNA transcription + Protein biosynthesis + 0.161028 L-Proline + 0.00719528 Calomide + 0.00719528 Tetrahydrofolate + 0.00719528 FAD + 0.0151845 TTP + 0.0424026 GTP + 0.00309563 glycerol teichoic acid (n=45), linked, unsubstituted + 0.11104 L-Tyrosine + 0.186842 L-Threonine + 0.267561 L-Alanine + 0.00719528 Sulfate + 0.0261242 CTP + 0.261005 L-Glutamine + 0.0251172 phosphatidylethanolamine dioctadecanoyl + 41.2914 ATP + 0.00719528 NADP + 0.056954 L-Cysteine + 0.00719528 Fe2+ + 0.00719528 BIOT + 0.193398 L-Arginine + 0.00719528 Putrescine + 0.34746 L-Leucine + 0.00719528 UDP-N-acetylglucosamine + 0.00719528 CoA + 0.00719528 ACP + 0.00719528 Spermidine + 0.148326 L-Aspartate + 0.00719528 TPP + 0.00309563 glycerol teichoic acid (n=45), linked, D-ala substituted + 0.00719528 Mg + 0.00309563 Bactoprenyl diphosphate + 0.00719528 NAD + DNA replication + 0.261005 L-Glutamate + 0.00309563 Peptidoglycan polymer (n subunits) + 0.0151845 dATP + 0.00719528 FMN + 0.00719528 Ca2+ + 0.00719528 K+ + 0.216753 L-Serine + 0.00719528 GSH + 0.00719528 Zn2+ + 0.307716 L-Valine + 0.148326 L-Asparagine + 41.257 H+ + 0.0819482 L-Histidine + 0.113498 L-Methionine + 0.0116907 dCTP + 0.00719528 Riboflavin + 0.270429 L-Isoleucine + 0.0282247 UTP + 0.00719528 fe3 + 0.323695 L-Lysine + 0.00719528 10-Formyltetrahydrofolate + 0.00309563 glycerol teichoic acid (n=45), linked, glucose substituted + 0.00719528 Ubiquinone-8 + 0.00719528 Co2+ + 0.00719528 Cu2+ -> 0.00719528 apo-ACP + Biomass + 0.00719528 Cobinamide + 41.2498 Phosphate + 0.00719528 Dimethylbenzimidazole + 41.257 ADP + 0.0123825 Peptidoglycan polymer (n-1 subunits) + 45.354 H2O + 0.184897 PPi in the cytosol. biomass, no gene assigned.
- Prenol-45n teichoic acid-glucose substituted + Peptidoglycan polymer (n-1 subunits) <-> glycerol teichoic acid (n=45), linked, glucose substituted + H+ + Undecaprenylphosphate in the cytosol. Teichoic acid (glucose substituted) export (EC 3.6.3.40), encoded by (SFQ32228.1 or SFQ28254.1) and SFQ28423.1.
- Prenol-45n teichoic acid + Peptidoglycan polymer (n-1 subunits) <-> glycerol teichoic acid (n=45), linked, unsubstituted + H+ + Undecaprenylphosphate in the cytosol. Teichoic acid (unsubstituted) export (EC 3.6.3.40), encoded by (SFQ32228.1 or SFQ28254.1) and SFQ28423.1.
- Prenol-45n teichoic acid-alanine substituted + Peptidoglycan polymer (n-1 subunits) <-> glycerol teichoic acid (n=45), linked, D-ala substituted + H+ + Undecaprenylphosphate in the cytosol. Teichoic acid (D-alanine substituted) export (EC 3.6.3.40), encoded by (SFQ32228.1 or SFQ28254.1) and SFQ28423.1.
- Undecaprenyl-diphospho-N-acetylmuramoyl--N-acetylglucosamine-L-ala-D-glu-meso-2-6-diaminopimeloyl-D-ala-D-ala + Peptidoglycan polymer (n-1 subunits) <-> Bactoprenyl diphosphate + Peptidoglycan polymer (n subunits) in the cytosol. Peptidoglycan subunit synthesis, encoded by SFQ43008.1 or SFQ49074.1.
- gly-asp-L + H2O <-> Glycine + L-Aspartate in the cytosol. aminopeptidase (EC 3.4.13.18), encoded by SFQ40156.1 or SFQ19038.1.
- Gly-Phe + H2O <-> L-Phenylalanine + Glycine in the cytosol. Gly-Phe aminopeptidase (EC 3.4.11.2), encoded by SFQ40156.1 or SFQ19038.1.
- H2O + L-alanylglycine <-> L-Alanine + Glycine in the cytosol. aminopeptidase (EC 3.4.13.18), encoded by SFQ40156.1 or SFQ19038.1.
- Gly-Tyr + H2O <-> L-Tyrosine + Glycine in the cytosol. Gly-Try aminopeptidase (EC 3.4.11.2), encoded by SFQ40156.1 or SFQ19038.1.
- Gly-Gln + H2O <-> Glycine + L-Glutamine in the cytosol. aminopeptidase (EC 3.4.13.18), encoded by SFQ40156.1 or SFQ19038.1.
- Gly-Cys + H2O <-> Glycine + L-Cysteine in the cytosol. Gly-Cys aminopeptidase (EC 3.4.11.2), encoded by SFQ40156.1 or SFQ19038.1.
- gly-glu-L + H2O <-> L-Glutamate + Glycine in the cytosol. methionyl aminopeptidase, encoded by SFQ40156.1 or SFQ19038.1.
- L-Glutamate + 10-Formyltetrahydrofolate + ATP -> 10-Formyl-THF-L-glutamate + ADP + Phosphate + H+ in the cytosol. 10-Formyltetrahydrofolate:L-glutamate ligase (ADP-forming) (EC 6.3.2.12, 6.3.2.17), encoded by (SFP98337.1 or SFQ30251.1) and (SFP98337.1 or SFQ30251.1).
- H2O + ala-L-glu-L <-> L-Glutamate + L-Alanine in the cytosol. methionyl aminopeptidase, encoded by SFQ40156.1 or SFQ19038.1.
- H2O + ala-L-Thr-L <-> L-Threonine + L-Alanine in the cytosol. methionyl aminopeptidase, encoded by SFQ40156.1 or SFQ19038.1.
- Ala-Gln + H2O <-> L-Alanine + L-Glutamine in the cytosol. aminopeptidase (EC 3.4.13.18), encoded by SFQ40156.1 or SFQ19038.1.
- H2O + ala-L-asp-L <-> L-Alanine + L-Aspartate in the cytosol. aminopeptidase (EC 3.4.13.18), encoded by SFQ40156.1 or SFQ19038.1.
- Ala-His + H2O <-> L-Alanine + L-Histidine in the cytosol. aminopeptidase (EC 3.4.13.18), encoded by SFQ40156.1 or SFQ19038.1.
- met-L-ala-L + H2O + H+ <-> L-Alanine + L-Methionine in the cytosol. methionyl aminopeptidase, encoded by SFQ40156.1 or SFQ19038.1.
- ATP + L-Alanine + UDP-MurNAc -> H2O + ADP + Phosphate + UDP-N-acetylmuramoyl-L-alanine in the cytosol. UDP-N-acetylmuramate-alanine ligase, no gene assigned.
- H2O + L-Methionine + trdox <-> L-Methionine (R)-S-oxide + trdrd in the cytosol. L-methionine:thioredoxin-disulfide S-oxidoreductase [L-methionine (R)-S-oxide-forming] (EC 1.8.4.14), encoded by SFQ14011.1.
- H2O + Gly-Met <-> Glycine + L-Methionine in the cytosol. aminopeptidase (EC 3.4.13.18), encoded by SFQ40156.1 or SFQ19038.1.
- Gly-Leu + H2O <-> Glycine + L-Leucine in the cytosol. Gly-Leu aminopeptidase (EC 3.4.11.2), encoded by SFQ40156.1 or SFQ19038.1.
- H2O + gly-asn-L <-> Glycine + L-Asparagine in the cytosol. methionyl aminopeptidase, encoded by SFQ40156.1 or SFQ19038.1.
- 1-Acyl-sn-glycero-3-phosphoethanolamine hexadec-9-enoyl + H2O <-> Glycerophosphoethanolamine + hexadecenoate + H+ in the cytosol. Lysophospholipase L1 (2-acylglycerophosphoethanolamine, n-C16:1) (periplasm) (EC 3.1.1.5), encoded by SFQ31662.1 or SFQ21541.1.
- 2-Acyl-sn-glycero-3-phosphoethanolamine dodecanoyl + H2O <-> H+ + Glycerophosphoethanolamine + ddca in the cytosol. Lysophospholipase L2 (2-acylglycerophosphoethanolamine, n-C12:0) (EC 3.1.1.5), encoded by SFQ31662.1 or SFQ21541.1.
- L-2-Lysophosphatidylethanolamine + H2O <-> H+ + Glycerophosphoethanolamine + octadecenoate in the cytosol. Lysophospholipase L1 (2-acylglycerophosphoethanolamine, n-C18:1) (periplasm) (EC 3.1.1.5), encoded by SFQ31662.1 or SFQ21541.1.
- 2-Acyl-sn-glycero-3-phosphoethanolamine (n-C16:0) + H2O <-> Palmitate + H+ + Glycerophosphoethanolamine in the cytosol. Lysophospholipase L2 (2-acylglycerophosphoethanolamine, n-C16:0) (EC 3.1.1.5), encoded by SFQ31662.1 or SFQ21541.1.
- 1-hexadecanoyl-sn-glycerol 3-phosphate + H2O <-> 2 H+ + Glycerol-3-phosphate + Palmitate in the cytosol. Lysophospholipase L1 (2-acylglycerophosphotidate, n-C16:0) (periplasm) (EC 3.1.1.5), encoded by SFQ31662.1 or SFQ21541.1.
- Glycerol-3-phosphate + CDP-1,2-diisopentadecanoylglycerol <-> Diisopentadecanoylphosphatidylglycerophosphate + CMP in the cytosol. isopentadecanoyl-CDPdiacylglycerol:sn-glycerol-3-phosphate 3-phosphatidyltransferase (EC 2.7.8.5), encoded by SFP93401.1.
- 2-dodecanoyl-sn-glycerol 3-phosphate + H2O <-> ddca + 2 H+ + Glycerol-3-phosphate in the cytosol. Lysophospholipase L2 (2-acylglycerophosphotidate, n-C12:0) (EC 3.1.1.5), encoded by SFQ31662.1 or SFQ21541.1.
- 1-dodecanoyl-sn-glycerol 3-phosphate + H2O <-> H+ + Glycerol-3-phosphate + ddca in the cytosol. Lysophospholipase L1 (2-acylglycerophosphotidate, n-C12:0) (periplasm) (EC 3.1.1.5), encoded by SFQ31662.1 or SFQ21541.1.
- 2-octadec-11-enoyl-sn-glycerol 3-phosphate + H2O <-> octadecenoate + 2 H+ + Glycerol-3-phosphate in the cytosol. Lysophospholipase L2 (2-acylglycerophosphotidate, n-C18:1) (EC 3.1.1.5), encoded by SFQ31662.1 or SFQ21541.1.
- 1-octadec-11-enoyl-sn-glycerol 3-phosphate + H2O <-> 2 H+ + Glycerol-3-phosphate + octadecenoate in the cytosol. Lysophospholipase L1 (2-acylglycerophosphotidate, n-C18:1) (periplasm) (EC 3.1.1.5), encoded by SFQ31662.1 or SFQ21541.1.
- Glycerol-3-phosphate + CDP-1,2-dianteisopentadecanoylglycerol <-> Dianteisopentadecanoylphosphatidylglycerophosphate + CMP in the cytosol. anteisopentadecanoyl-CDPdiacylglycerol:sn-glycerol-3-phosphate 3-phosphatidyltransferase (EC 2.7.8.5), encoded by SFP93401.1.
- CDP-1,2-dihexadecanoylglycerol + Glycerol-3-phosphate <-> Phosphatidylglycerophosphate dihexadecanoyl + CMP in the cytosol. Phosphatidylglycerol synthase (n-C16:0) (EC 2.7.8.5), encoded by SFP93401.1.
- CDP-1,2-dioctadec-11-enoylglycerol + Glycerol-3-phosphate <-> Phosphatidylglycerophosphate dioctadec-11-enoyl + CMP in the cytosol. Phosphatidylglycerol synthase (n-C18:1) (EC 2.7.8.5), encoded by SFP93401.1.
- 2-octadecanoyl-sn-glycerol 3-phosphate + H2O <-> ocdca + 2 H+ + Glycerol-3-phosphate in the cytosol. Lysophospholipase L2 (2-acylglycerophosphotidate, n-C18:0) (EC 3.1.1.5), encoded by SFQ31662.1 or SFQ21541.1.
- H2O + 1-octadecanoyl-sn-glycerol 3-phosphate <-> H+ + Glycerol-3-phosphate + ocdca in the cytosol. Lysophospholipase L1 (2-acylglycerophosphotidate, n-C18:0) (periplasm) (EC 3.1.1.5), encoded by SFQ31662.1 or SFQ21541.1.
- Glycerol-3-phosphate + CDP-1,2-diisohexadecanoylglycerol <-> Diisohexadecanoylphosphatidylglycerophosphate + CMP in the cytosol. isohexadecanoyl-CDPdiacylglycerol:sn-glycerol-3-phosphate 3-phosphatidyltransferase (EC 2.7.8.5), encoded by SFP93401.1.
- 2-hexadec-9-enoyl-sn-glycerol 3-phosphate + H2O <-> 2 H+ + Glycerol-3-phosphate + hexadecenoate in the cytosol. Lysophospholipase L2 (2-acylglycerophosphotidate, n-C16:1) (EC 3.1.1.5), encoded by SFQ31662.1 or SFQ21541.1.
- Glycerol-3-phosphate + Dodecanoyl-ACP -> ACP + 1-dodecanoyl-sn-glycerol 3-phosphate in the cytosol. glycerol-3-phosphate acyltransferase (C12:0) (EC 2.3.1.15), encoded by SFQ04835.1.
- ATP + ACP + hexadecenoate -> Hexadecenoyl-ACP + PPi + AMP + 2 H+ in the cytosol. acyl-[acyl-carrier-protein] synthetase  (n-C16:1) (EC 6.2.1.20), encoded by SFQ04835.1.
- 1-hexadec-9-enoyl-sn-glycerol 3-phosphate + H+ + Hexadecenoyl-ACP -> ACP + 1,2-dihexadec-9-enoyl-sn-glycerol 3-phosphate in the cytosol. 1-hexadec-7-enoyl-sn-glycerol 3-phosphate O-acyltransferase (n-C16:1) (EC 2.3.1.51), encoded by SFP93918.1.
- ATP + ddca + ACP -> PPi + AMP + H+ + Dodecanoyl-ACP in the cytosol. laurate-[acyl-carrier-protein] ligase (EC 6.2.1.20), encoded by SFQ04835.1.
- Dodecanoyl-ACP + H+ + 1-dodecanoyl-sn-glycerol 3-phosphate -> 1,2-didodecanoyl-sn-glycerol 3-phosphate + ACP in the cytosol. 1-tetradecanoyl-sn-glycerol 3-phosphate O-acyltransferase (n-C12:0) (EC 2.3.1.51), encoded by SFP93918.1.
- ATP + ACP + tetradecenoate -> PPi + AMP + 2 H+ + Tetradecenoyl-ACP in the cytosol. acyl-[acyl-carrier-protein] synthetase  (n-C14:1) (EC 6.2.1.20), encoded by SFQ04835.1.
- Tetradecenoyl-ACP + H+ + 1-tetradec-7-enoyl-sn-glycerol 3-phosphate -> ACP + 1,2-ditetradec-7-enoyl-sn-glycerol 3-phosphate in the cytosol. 1-tetradec-7-enoyl-sn-glycerol 3-phosphate O-acyltransferase (n-C14:1) (EC 2.3.1.51), encoded by SFP93918.1.
- 1,2-ditetradec-7-enoyl-sn-glycerol 3-phosphate + CTP -> CDP-1,2-ditetradec-7-enoylglycerol + PPi + H+ in the cytosol. CDP-diacylglycerol synthetase (n-C14:1) (EC 2.7.7.41), encoded by SFP91825.1.
- Glycerol-3-phosphate + CDP-1,2-ditetradec-7-enoylglycerol <-> Phosphatidylglycerophosphate ditetradec-7-enoyl + CMP in the cytosol. Phosphatidylglycerol synthase (n-C14:1) (EC 2.7.8.5), encoded by SFP93401.1.
- L-Serine + CDP-1,2-ditetradec-7-enoylglycerol -> CMP + 2 H+ + phosphatidylserine ditetradec-7-enoyl in the cytosol. Phosphatidylserine syntase (n-C14:1) (EC 2.7.8.8), encoded by SFQ45245.1.
- phosphatidylserine ditetradec-7-enoyl + 2 H+ -> phosphatidylethanolamine ditetradec-7-enoyl + CO2 in the cytosol. Phosphatidylserine decarboxylase (n-C14:1) (EC 4.1.1.65), encoded by SFQ45255.1.
- 2 H+ + Glycerol-3-phosphate + Tetradecenoyl-ACP -> ACP + 1-tetradec-7-enoyl-sn-glycerol 3-phosphate in the cytosol. glycerol-3-phosphate acyltransferase (C14:1) (EC 2.3.1.15), encoded by SFQ04835.1.
- 1-tetradec-7-enoyl-sn-glycerol 3-phosphate + H2O -> tetradecenoate + 2 H+ + Glycerol-3-phosphate in the cytosol. Lysophospholipase L1 (2-acylglycerophosphotidate, n-C14:1) (periplasm) (EC 3.1.1.5), encoded by SFQ31662.1 or SFQ21541.1.
- Glycerol-3-phosphate + CDP-1,2-dioctadecanoylglycerol <-> Phosphatidylglycerophosphate dioctadecanoyl + CMP in the cytosol. Phosphatidylglycerol synthase (n-C18:0) (EC 2.7.8.5), encoded by SFP93401.1.
- H2O + Phosphatidylglycerophosphate dioctadecanoyl -> Phosphate + H+ + Phosphatidylglycerol dioctadecanoyl in the cytosol. phosphatidylglycerol phosphate phosphatase (n-C18:0) (EC 3.1.3.27), no gene assigned.
- 2 Phosphatidylglycerol dioctadecanoyl -> Glycerol + Stearoylcardiolipin (B. subtilis) in the cytosol. stearoyl-cardiolipin synthase, no gene assigned.
- 2-hexadecanoyl-sn-glycerol 3-phosphate + H2O <-> 2 H+ + Glycerol-3-phosphate + Palmitate in the cytosol. Lysophospholipase L2 (2-acylglycerophosphotidate, n-C16:0) (EC 3.1.1.5), encoded by SFQ31662.1 or SFQ21541.1.
- 2-tetradecanoyl-sn-glycerol 3-phosphate + H2O <-> 2 H+ + Glycerol-3-phosphate + Myristic acid in the cytosol. Lysophospholipase L2 (2-acylglycerophosphotidate, n-C14:0) (EC 3.1.1.5), encoded by SFQ31662.1 or SFQ21541.1.
- Glycerol-3-phosphate + CDP-1,2-dianteisoheptadecanoylglycerol <-> Dianteisoheptadecanoylphosphatidylglycerophosphate + CMP in the cytosol. anteisoheptadecanoyl-CDPdiacylglycerol:sn-glycerol-3-phosphate 3-phosphatidyltransferase (EC 2.7.8.5), encoded by SFP93401.1.
- Glycerol-3-phosphate + CDP-1,2-ditetradecanoylglycerol <-> Phosphatidylglycerophosphate ditetradecanoyl + CMP in the cytosol. Phosphatidylglycerol synthase (n-C14:0) (EC 2.7.8.5), encoded by SFP93401.1.
- Glycerol-3-phosphate + CDP-1,2-diisoheptadecanoylglycerol <-> Diisoheptadecanoylphosphatidylglycerophosphate + CMP in the cytosol. isoheptadecanoyl-CDPdiacylglycerol:sn-glycerol-3-phosphate 3-phosphatidyltransferase (EC 2.7.8.5), encoded by SFP93401.1.
- 2 H+ + Glycerol-3-phosphate + Palmitoyl-ACP -> ACP + 1-hexadecanoyl-sn-glycerol 3-phosphate in the cytosol. glycerol-3-phosphate acyltransferase (C16:0) (EC 2.3.1.15), encoded by SFQ04835.1.
- Palmitoyl-ACP + H+ + 1-hexadecanoyl-sn-glycerol 3-phosphate -> 1,2-dihexadecanoyl-sn-glycerol 3-phosphate + ACP in the cytosol. 1-hexadecanoyl-sn-glycerol 3-phosphate O-acyltransferase (n-C16:0) (EC 2.3.1.51), encoded by SFP93918.1.
- CTP + 1,2-dihexadecanoyl-sn-glycerol 3-phosphate -> PPi + H+ + CDP-1,2-dihexadecanoylglycerol in the cytosol. CDP-diacylglycerol synthetase (n-C16:0) (EC 2.7.7.41), encoded by SFP91825.1.
- L-Serine + CDP-1,2-dihexadecanoylglycerol -> CMP + 2 H+ + phosphatidylserine dihexadecanoyl in the cytosol. Phosphatidylserine syntase (n-C16:0) (EC 2.7.8.8), encoded by SFQ45245.1.
- phosphatidylserine dihexadecanoyl + 2 H+ -> phosphatidylethanolamine dihexadecanoyl + CO2 in the cytosol. Phosphatidylserine decarboxylase (n-C16:0) (EC 4.1.1.65), encoded by SFQ45255.1.
- Palmitoyl-CoA + 1-hexadecanoyl-sn-glycerol 3-phosphate -> CoA + 1,2-dihexadecanoyl-sn-glycerol 3-phosphate in the cytosol. palmitoyl-1-acylglycerol-3-phosphate O-acyltransferase (EC 2.3.1.51), encoded by SFP93918.1.
- H2O + 1-hexadec-9-enoyl-sn-glycerol 3-phosphate <-> 2 H+ + Glycerol-3-phosphate + hexadecenoate in the cytosol. Lysophospholipase L1 (2-acylglycerophosphotidate, n-C16:1) (periplasm) (EC 3.1.1.5), encoded by SFQ31662.1 or SFQ21541.1.
- Glycerol-3-phosphate + CDP-1,2-diisotetradecanoylglycerol <-> Diisotetradecanoylphosphatidylglycerophosphate + CMP in the cytosol. isotetradecanoyl-CDPdiacylglycerol:sn-glycerol-3-phosphate 3-phosphatidyltransferase (EC 2.7.8.5), encoded by SFP93401.1.
- H2O + 1-tetradecanoyl-sn-glycerol 3-phosphate <-> H+ + Glycerol-3-phosphate + Myristic acid in the cytosol. Lysophospholipase L1 (2-acylglycerophosphotidate, n-C14:0) (periplasm) (EC 3.1.1.5), encoded by SFQ31662.1 or SFQ21541.1.
- Glycerol-3-phosphate + CDP-1,2-didodecanoylglycerol <-> Phosphatidylglycerophosphate didodecanoyl + CMP in the cytosol. Phosphatidylglycerol synthase (n-C12:0) (EC 2.7.8.5), encoded by SFP93401.1.
- Glycerol-3-phosphate + CDP-1,2-dihexadec-9-enoylglycerol <-> Phosphatidylglycerophosphate dihexadec-9-enoyl + CMP in the cytosol. Phosphatidylglycerol synthase (n-C16:1) (EC 2.7.8.5), encoded by SFP93401.1.
- 2-Acyl-sn-glycero-3-phosphoethanolamine tetradecanoyl + H2O <-> Myristic acid + H+ + Glycerophosphoethanolamine in the cytosol. Lysophospholipase L2 (2-acylglycerophosphoethanolamine, n-C14:0) (EC 3.1.1.5), encoded by SFQ31662.1 or SFQ21541.1.
- 2-Acyl-sn-glycero-3-phosphoethanolamine octadec-11-enoyl + H2O <-> H+ + Glycerophosphoethanolamine + octadecenoate in the cytosol. Lysophospholipase L2 (2-acylglycerophosphoethanolamine, n-C18:1) (EC 3.1.1.5), encoded by SFQ31662.1 or SFQ21541.1.
- 2-Acyl-sn-glycero-3-phosphoethanolamine (n-C18:0) + H2O <-> H+ + Glycerophosphoethanolamine + ocdca in the cytosol. Lysophospholipase L2 (2-acylglycerophosphoethanolamine, n-C18:0) (EC 3.1.1.5), encoded by SFQ31662.1 or SFQ21541.1.
- 1-Acyl-sn-glycero-3-phosphoethanolamine tetradecanoyl + H2O <-> H+ + Glycerophosphoethanolamine + Myristic acid in the cytosol. Lysophospholipase L1 (2-acylglycerophosphoethanolamine, n-C14:0) (periplasm) (EC 3.1.1.5), encoded by SFQ31662.1 or SFQ21541.1.
- 1-Acyl-sn-glycero-3-phosphoethanolamine dodecanoyl + H2O <-> H+ + Glycerophosphoethanolamine + ddca in the cytosol. Lysophospholipase L1 (2-acylglycerophosphoethanolamine, n-C12:0) (periplasm) (EC 3.1.1.5), encoded by SFQ31662.1 or SFQ21541.1.
- 1-Acyl-sn-glycero-3-phosphoethanolamine hexadecanoyl + H2O <-> H+ + Palmitate + Glycerophosphoethanolamine in the cytosol. Lysophospholipase L1 (2-acylglycerophosphoethanolamine, n-C16:0) (periplasm) (EC 3.1.1.5), encoded by SFQ31662.1 or SFQ21541.1.
- 1-Acyl-sn-glycero-3-phosphoglycerol hexadecanoyl + H2O <-> H+ + Palmitate + Glycerophosphoglycerol in the cytosol. Lysophospholipase L1 (2-acylglycerophosphoglycerol, n-C16:0) (periplasm) (EC 3.1.1.5), encoded by SFQ31662.1 or SFQ21541.1.
- 2-Acyl-sn-glycero-3-phosphoglycerol hexadecanoyl + H2O <-> H+ + Palmitate + Glycerophosphoglycerol in the cytosol. Lysophospholipase L2 (2-acylglycerophosphoglycerol, n-C16:0) (EC 3.1.1.5), encoded by SFQ31662.1 or SFQ21541.1.
- 1-Acyl-sn-glycero-3-phosphoglycerol hexadec-9-enoyl + H2O <-> Glycerophosphoglycerol + H+ + hexadecenoate in the cytosol. Lysophospholipase L1 (2-acylglycerophosphoglycerol, n-C16:1) (periplasm) (EC 3.1.1.5), encoded by SFQ31662.1 or SFQ21541.1.
- 2-Acyl-sn-glycero-3-phosphoglycerol dodecanoyl + H2O <-> H+ + ddca + Glycerophosphoglycerol in the cytosol. Lysophospholipase L2 (2-acylglycerophosphoglycerol, n-C12:0) (EC 3.1.1.5), encoded by SFQ31662.1 or SFQ21541.1.
- 1-Acyl-sn-glycero-3-phosphoglycerol dodecanoyl + H2O <-> H+ + ddca + Glycerophosphoglycerol in the cytosol. Lysophospholipase L1 (2-acylglycerophosphoglycerol, n-C12:0) (periplasm) (EC 3.1.1.5), encoded by SFQ31662.1 or SFQ21541.1.
- 1-Acyl-sn-glycero-3-phosphoglycerol octadecanoyl + H2O <-> H+ + ocdca + Glycerophosphoglycerol in the cytosol. Lysophospholipase L1 (2-acylglycerophosphoglycerol, n-C18:0) (periplasm) (EC 3.1.1.5), encoded by SFQ31662.1 or SFQ21541.1.
- 2-Acyl-sn-glycero-3-phosphoglycerol octadecanoyl + H2O <-> H+ + ocdca + Glycerophosphoglycerol in the cytosol. Lysophospholipase L2 (2-acylglycerophosphoglycerol, n-C18:0) (EC 3.1.1.5), encoded by SFQ31662.1 or SFQ21541.1.
- 1-Acyl-sn-glycero-3-phosphoglycerol tetradec-7-enoyl + H2O <-> H+ + Glycerophosphoglycerol + tetradecenoate in the cytosol. Lysophospholipase L1 (2-acylglycerophosphoglycerol, n-C14:1) (periplasm) (EC 3.1.1.5), encoded by SFQ31662.1 or SFQ21541.1.
- 2-Acyl-sn-glycero-3-phosphoglycerol tetradecanoyl + H2O <-> H+ + Glycerophosphoglycerol + Myristic acid in the cytosol. Lysophospholipase L2 (2-acylglycerophosphoglycerol, n-C14:0) (EC 3.1.1.5), encoded by SFQ31662.1 or SFQ21541.1.
- 2-Acyl-sn-glycero-3-phosphoglycerol octadec-11-enoyl + H2O <-> H+ + Glycerophosphoglycerol + octadecenoate in the cytosol. Lysophospholipase L2 (2-acylglycerophosphoglycerol, n-C18:1) (EC 3.1.1.5), encoded by SFQ31662.1 or SFQ21541.1.
- 1-Acyl-sn-glycero-3-phosphoglycerol tetradecanoyl + H2O <-> H+ + Glycerophosphoglycerol + Myristic acid in the cytosol. Lysophospholipase L1 (2-acylglycerophosphoglycerol, n-C14:0) (periplasm) (EC 3.1.1.5), encoded by SFQ31662.1 or SFQ21541.1.
- 1-Acyl-sn-glycero-3-phosphoglycerol octadec-11-enoyl + H2O <-> H+ + Glycerophosphoglycerol + octadecenoate in the cytosol. Lysophospholipase L1 (2-acylglycerophosphoglycerol, n-C18:1) (periplasm) (EC 3.1.1.5), encoded by SFQ31662.1 or SFQ21541.1.
- 2-Acyl-sn-glycero-3-phosphoglycerol hexadec-9-enoyl + H2O <-> H+ + Glycerophosphoglycerol + hexadecenoate in the cytosol. Lysophospholipase L2 (2-acylglycerophosphoglycerol, n-C16:1) (EC 3.1.1.5), encoded by SFQ31662.1 or SFQ21541.1.
- 2-Acyl-sn-glycero-3-phosphoethanolamine hexadec-9-enoyl + H2O <-> H+ + Glycerophosphoethanolamine + hexadecenoate in the cytosol. Lysophospholipase L2 (2-acylglycerophosphoethanolamine, n-C16:1) (EC 3.1.1.5), encoded by SFQ31662.1 or SFQ21541.1.
- 1-Acyl-sn-glycero-3-phosphoethanolamine tetradec-7-enoyl + H2O <-> H+ + Glycerophosphoethanolamine + tetradecenoate in the cytosol. Lysophospholipase L1 (2-acylglycerophosphoethanolamine, n-C14:1) (periplasm) (EC 3.1.1.5), encoded by SFQ31662.1 or SFQ21541.1.
- CTP + 1,2-didodecanoyl-sn-glycerol 3-phosphate -> CDP-1,2-didodecanoylglycerol + PPi + H+ in the cytosol. CDP-diacylglycerol synthetase (n-C12:0) (EC 2.7.7.41), encoded by SFP91825.1.
- L-Serine + CDP-1,2-didodecanoylglycerol -> CMP + 2 H+ + phosphatidylserine didodecanoyl in the cytosol. Phosphatidylserine syntase (n-C12:0) (EC 2.7.8.8), encoded by SFQ45245.1.
- phosphatidylserine didodecanoyl + 2 H+ -> phosphatidylethanolamine didodecanoyl + CO2 in the cytosol. Phosphatidylserine decarboxylase (n-C12:0) (EC 4.1.1.65), encoded by SFQ45255.1.
- 1,2-dihexadec-9-enoyl-sn-glycerol 3-phosphate + CTP -> PPi + H+ + CDP-1,2-dihexadec-9-enoylglycerol in the cytosol. CDP-diacylglycerol synthetase (n-C16:1) (EC 2.7.7.41), encoded by SFP91825.1.
- CDP-1,2-dihexadec-9-enoylglycerol + L-Serine -> phosphatidylserine dihexadec-9-enoyl + CMP + 2 H+ in the cytosol. Phosphatidylserine syntase (n-C16:1) (EC 2.7.8.8), encoded by SFQ45245.1.
- 2 H+ + phosphatidylserine dihexadec-9-enoyl -> phosphatidylethanolamine dihexadec-9enoyl + CO2 in the cytosol. Phosphatidylserine decarboxylase (n-C16:1) (EC 4.1.1.65), encoded by SFQ45255.1.
- Myristoyl-ACP + 1-tetradecanoyl-sn-glycerol 3-phosphate + H+ -> ACP + 1,2-ditetradecanoyl-sn-glycerol 3-phosphate in the cytosol. 1-tetradecanoyl-sn-glycerol 3-phosphate O-acyltransferase (n-C14:0) (EC 2.3.1.51), encoded by SFQ26250.1 or SFP93918.1.
- CTP + 1,2-ditetradecanoyl-sn-glycerol 3-phosphate -> PPi + H+ + CDP-1,2-ditetradecanoylglycerol in the cytosol. CDP-diacylglycerol synthetase (n-C14:0) (EC 2.7.7.41), encoded by SFP91825.1.
- CDP-1,2-ditetradecanoylglycerol + L-Serine -> phosphatidylserine ditetradecanoyl + CMP + 2 H+ in the cytosol. Phosphatidylserine syntase (n-C14:0) (EC 2.7.8.8), encoded by SFQ45245.1.
- 2 H+ + phosphatidylserine ditetradecanoyl -> phosphatidylethanolamine ditetradecanoyl + CO2 in the cytosol. Phosphatidylserine decarboxylase (n-C14:0) (EC 4.1.1.65), encoded by SFQ45255.1.
- LACT + H2O <-> D-Glucose + Galactose in the cytosol. Lactose galactohydrolase (EC 3.2.1.108, 3.2.1.23), encoded by SFQ20175.1 or SFQ28543.1.
- Maltose + Maltohexaose <-> Maltoheptaose + D-Glucose in the cytosol. Amylomaltase (maltohexaose) (EC 2.4.1.25), encoded by SFQ37271.1.
- fa11coa + 1-isoheptadecanoyl-sn-glycerol 3-phosphate -> 1,2-diisoheptadecanoyl-sn-glycerol 3-phosphate + CoA + H+ in the cytosol. isoheptadecanoyl-1-acylglycerol-3-phosphate O-acyltransferase (EC 2.3.1.51), encoded by SFP93918.1.